PJ (cumbof/muODE): m-cresol degradation
Organism: an organism or community that the file does not name
6 reactions and 1 gene.

1. 4-Hydroxybenzaldehyde:NADP+ oxidoreductase, EC 1.2.1.96
   H2O + NADP + p-Hydroxybenzaldehyde <=> 2 H+ + NADPH + 4-Hydroxybenzoate  (cytosol)
   Genes: CP102285_1_1276
   KEGG R01294; MetaNetX MNXR106904

2. p-Methylbenzaldehyde:NADP+ oxidoreductase, EC 1.2.1.28
   H2O + NADP + p-Tolualdehyde <=> 2 H+ + NADPH + Toluate  (cytosol)
   KEGG R05289; MetaNetX MNXR109459

3. Benzaldehyde dehydrogenase, EC 1.2.1.28
   H2O + NAD + p-Tolualdehyde <=> 2 H+ + NADH + Toluate  (cytosol)
   MetaNetX MNXR95031

4. rxn03934, EC 1.2.1.28
   H2O + NADP + o-Tolualdehyde <=> 2 H+ + NADPH + o-Toluate  (cytosol)
   KEGG R05663; MetaNetX MNXR109745

5. rxn03935, EC 1.2.1.28
   H2O + NADP + m-Tolualdehyde <=> 2 H+ + NADPH + m-toluate  (cytosol)
   KEGG R05664; MetaNetX MNXR109746

6. Benzaldehyde dehydrogenase, EC 1.2.1.28
   H2O + NAD + m-Tolualdehyde <=> 2 H+ + NADH + m-toluate  (cytosol)
   MetaNetX MNXR94915